One subsystem of AGORA2 Sarcina nov ERR1022285, a genome-scale metabolic model of Sarcina nov ERR1022285, version 2.01: 13 reactions and 13 genes.

1. Adenosylhomocysteinase, EC 3.3.1.1
   S-Adenosyl-L-homocysteine + H2O ⇌ Adenosine + L-homocysteine  (cytosol)
   Genes: ERR1022285.contigs.RAST.CDS.2051

2. O-Acetyl-L-homoserine acetate-lyase, EC 2.5.1.49
   O-Acetyl-L-homoserine + Reduced thioredoxin + thiosulfate(2-) ⇌ Acetate + H+ + L-homocysteine + Sulfite + Oxidized thioredoxin  (cytosol)
   Genes: ERR1022285.contigs.RAST.CDS.1372

3. cysteine synthase (Thiosulfate), EC 2.5.1.47
   O-Acetyl-L-serine + Reduced thioredoxin + thiosulfate(2-) ⇌ Acetate + L-cysteine + H+ + Sulfite + Oxidized thioredoxin  (cytosol)
   Genes: ERR1022285.contigs.RAST.CDS.1411 or ERR1022285.contigs.RAST.CDS.2417

4. 5-MethyltetrahydrofolateL-homocysteine S-methyltransferase, EC 2.1.1.13
   5-Methyltetrahydrofolate + L-homocysteine ⇌ H+ + L-methionine + 5,6,7,8-Tetrahydrofolate  (cytosol)
   Genes: ERR1022285.contigs.RAST.CDS.3025

5. Methionine Adenosyltransferase, EC 2.5.1.6
   ATP + H2O + L-methionine → S-Adenosyl-L-methionine + phosphate + Diphosphate  (cytosol)
   Genes: ERR1022285.contigs.RAST.CDS.1130

6. S-adenosylhomocysteine nucleosidase reversible, EC 3.2.2.9
   S-Adenosyl-L-homocysteine + H2O ⇌ Adenine + S-Ribosyl-L-homocysteine  (cytosol)
   Genes: (ERR1022285.contigs.RAST.CDS.2947 or ERR1022285.contigs.RAST.CDS.1263) and (ERR1022285.contigs.RAST.CDS.1263 or ERR1022285.contigs.RAST.CDS.2947)

7. S-ribosylhomocysteine cleavage enzyme, EC 4.4.1.21
   S-Ribosyl-L-homocysteine → 4,5-dihydroxy-2,3-pentanedione + L-homocysteine  (cytosol)
   Genes: ERR1022285.contigs.RAST.CDS.680

8. O-acetylhomoserine (thiol)-lyase, EC 2.5.1.49
   O-Acetyl-L-homoserine + Hydrogen sulfide → Acetate + H+ + L-homocysteine  (cytosol)
   Genes: ERR1022285.contigs.RAST.CDS.1372

9. homoserine O-succinyltransferase, EC 2.3.1.46
   L-homoserine + Succinyl-CoA → CoA + O-Succinyl-L-homoserine  (cytosol)
   Genes: ERR1022285.contigs.RAST.CDS.134

10. O-succinylhomoserine lyase (H2S), irreversible, EC 4.2.99.9
   Hydrogen sulfide + O-Succinyl-L-homoserine → H+ + L-homocysteine + Succinate  (cytosol)
   Genes: ERR1022285.contigs.RAST.CDS.1372

11. Serine acetyltransferase (EC 2.3.1.30)
   Acetyl-CoA + L-serine → O-Acetyl-L-serine + CoA  (cytosol)
   Genes: ERR1022285.contigs.RAST.CDS.1410

12. cysteine synthase, EC 2.5.1.47
   O-Acetyl-L-serine + Hydrogen sulfide → Acetate + L-cysteine + H+  (cytosol)
   Genes: ERR1022285.contigs.RAST.CDS.1411 or ERR1022285.contigs.RAST.CDS.2417

13. L-Serine Ammonia-Lyase Ec:4.3.1.17
   L-serine → Ammonium + Pyruvate  (cytosol)
   Genes: ERR1022285.contigs.RAST.CDS.1428 and ERR1022285.contigs.RAST.CDS.1427

Subsystem: Methionine and cysteine metabolism